Lactobacillus kunkeei strain LAko (Tjmoutinho/Lactobacillus): Pyrimidine metabolism
Organism: Apilactobacillus kunkeei
36 reactions and 35 genes.
The model file names no subsystems; reactions are grouped by the subsystem or pathway that their identifiers have in BiGG, VMH, KEGG or MetaCyc, so a group may be only a fragment of its pathway.

reaction | equation | compartment | EC | gene rule | PMID
ATP:CMP phosphotransferase | ATP + CMP + H+ <=> ADP + CDP | cytosol | 2.7.4.14, 2.7.4.25 | 148814_._8_._peg_._769 | -
2'-Deoxycytidine diphosphate:oxidized-thioredoxin 2'-oxidoreductase | CDP + trdrd => H2O + dCDP + trdox | cytosol | 1.17.4.1 | 148814_._8_._peg_._374 and 148814_._8_._peg_._375 and 148814_._8_._peg_._84 | -
ATP:dCMP phosphotransferase | ATP + H+ + dCMP <=> ADP + dCDP | cytosol | 2.7.4.14, 2.7.4.25 | 148814_._8_._peg_._769 | -
NADPH:oxidized-thioredoxin oxidoreductase | NADPH + H+ + trdox <=> NADP + trdrd | cytosol | 1.6.4.5, 1.8.1.9 | 148814_._8_._peg_._216 or 148814_._8_._peg_._409 | -
2'-Deoxyuridine 5'-triphosphate:oxydized-thioredoxin 2'-oxidoreductase | CTP + trdrd => H2O + dCTP + trdox | cytosol | 1.17.4.2 | 148814_._8_._peg_._32 | -
2'-Deoxyuridine 5'-triphosphate:oxydized-thioredoxin 2'-oxidoreductase | UTP + trdrd => H2O + dUTP + trdox | cytosol | 1.17.4.2 | 148814_._8_._peg_._32 | -
dUTP nucleotidohydrolase | H2O + dUTP => PPi + 2 H+ + dUMP | cytosol | 3.6.1.19, 3.6.1.23 | 148814_._8_._peg_._358 | -
ATP:deoxyuridine 5'-phosphotransferase | ATP + Deoxyuridine <=> ADP + H+ + dUMP | cytosol | 2.7.1.21 | 148814_._8_._peg_._485 | -
ATP:dUMP phosphotransferase | ATP + H+ + dUMP <=> ADP + dUDP | cytosol | 2.7.4.4, 2.7.4.9 | 148814_._8_._peg_._714 | -
5,10-Methylenetetrahydrofolate:dUMP C-methyltransferase | 5-10-Methylenetetrahydrofolate + dUMP => dTMP + Dihydrofolate | cytosol | 2.1.1.45 | 148814_._8_._peg_._761 | -
ATP:thymidine 5'-phosphotransferase | ATP + Thymidine <=> ADP + H+ + dTMP | cytosol | 2.7.1.21 | 148814_._8_._peg_._485 | -
ATP:dTMP phosphotransferase | ATP + H+ + dTMP <=> ADP + dTDP | cytosol | 2.7.4.12, 2.7.4.13, 2.7.4.9 | 148814_._8_._peg_._383 | -
2'-Deoxyuridine 5'-diphosphate:oxidized-thioredoxin 2'-oxidoreductase | UDP + trdrd => H2O + dUDP + trdox | cytosol | 1.17.4.1 | 148814_._8_._peg_._374 and 148814_._8_._peg_._375 and 148814_._8_._peg_._84 | -
dCMP aminohydrolase | H2O + H+ + dCMP => NH3 + dUMP | cytosol | 3.5.4.12 | 148814_._8_._peg_._867 | -
(S)-Dihydroorotate amidohydrolase | H2O + S-Dihydroorotate <=> H+ + N-Carbamoyl-L-aspartate | cytosol | 3.5.2.3 | 148814_._8_._peg_._230 | -
ITP:cytidine 5'-phosphotransferase | ITP + Cytidine <=> CMP + H+ + IDP | cytosol | 2.7.1.48 | 148814_._8_._peg_._769 | -
ITP:uridine 5'-phosphotransferase | ITP + Uridine <=> H+ + IDP + UMP | cytosol | 2.7.1.48 | 148814_._8_._peg_._741 | -
GTP:uridine 5'-phosphotransferase | GTP + Uridine <=> GDP + H+ + UMP | cytosol | 2.7.1.48 | 148814_._8_._peg_._741 | -
ATP:UMP phosphotransferase | ATP + H+ + UMP <=> ADP + UDP | cytosol | 2.7.4.14, 2.7.4.22, 2.7.4.4 | 148814_._8_._peg_._983 or 148814_._8_._peg_._714 | -
ATP:uridine 5'-phosphotransferase | ATP + Uridine <=> ADP + H+ + UMP | cytosol | 2.7.1.48 | 148814_._8_._peg_._741 | -
GTP:cytidine 5'-phosphotransferase | GTP + Cytidine <=> GDP + CMP + H+ | cytosol | 2.7.1.-, 2.7.1.48 | 148814_._8_._peg_._741 | -
2',3'-Cyclic CMP 3'-nucleotidohydrolase | H2O + 2',3'-Cyclic CMP => H+ + 3'-CMP | cytosol | 3.1.4.16 | 148814_._8_._peg_._211 | -
2',3'-Cyclic UMP 3'-nucleotidohydrolase | H2O + 2',3'-Cyclic UMP => H+ + 3'-UMP | cytosol | 3.1.4.16 | 148814_._8_._peg_._211 | -
uracil hydro-lyase (adding D-ribose 5-phosphate;pseudouridine-5'-phosphate-forming) | Uracil + ribose-5-phosphate => H2O + Pseudouridine 5'-phosphate | cytosol | 3.2.-.-, 4.2.1.70 | 148814_._8_._peg_._660 and 148814_._8_._peg_._774 | -
UMP:diphosphate phospho-alpha-D-ribosyltransferase | Uracil + PRPP => PPi + H+ + UMP | cytosol | 2.4.2.9 | 148814_._8_._peg_._490 and 148814_._8_._peg_._659 | -
UTP:L-glutamine amido-ligase (ADP-forming) | H2O + ATP + L-Glutamine + UTP => ADP + Phosphate + L-Glutamate + CTP + 2 H+ | cytosol | 6.3.4.2 | 148814_._8_._peg_._320 or 148814_._8_._peg_._1376 | -
UTP:ammonia ligase(ADP-forming) | ATP + NH3 + UTP <=> ADP + Phosphate + CTP + 2 H+ | cytosol | 6.3.4.2 | 148814_._8_._peg_._320 or 148814_._8_._peg_._1376 | -
hydrogen-carbonate:L-glutamine amido-ligase (ADP-forming, carbamate-phosphorylating) | H2O + 2 ATP + L-Glutamine + H2CO3 => 2 ADP + Phosphate + L-Glutamate + 2 H+ + Carbamoylphosphate | cytosol | 6.3.5.5 | (148814_._8_._peg_._231 or 148814_._8_._peg_._658 or 148814_._8_._peg_._73) and (148814_._8_._peg_._232 or 148814_._8_._peg_._657 or 148814_._8_._peg_._72) | -
Carbamoyl-phosphate:L-aspartate carbamoyltransferase | L-Aspartate + Carbamoylphosphate => Phosphate + H+ + N-Carbamoyl-L-aspartate | cytosol | 2.1.3.2 | 148814_._8_._peg_._229 | -
ATP:cytidine 5'-phosphotransferase | ATP + Cytidine <=> ADP + CMP + H+ | cytosol | 2.7.1.-, 2.7.1.213, 2.7.1.48 | 148814_._8_._peg_._741 | -
UTP:cytidine 5'-phosphotransferase | UTP + Cytidine <=> UDP + CMP + H+ | cytosol | 2.7.1.48 | 148814_._8_._peg_._741 | -
Deoxycytidine aminohydrolase | H2O + H+ + Deoxycytidine => NH3 + Deoxyuridine | cytosol | 3.5.4.14, 3.5.4.5 | 148814_._8_._peg_._720 | -
(S)-dihydroorotate:fumarate oxidoreductase | O2 + S-Dihydroorotate => H2O2 + Orotate | cytosol | 1.3.3.1, 1.3.98.1 | 148814_._8_._peg_._233 | -
Orotidine-5'-phosphate:diphosphate phospho-alpha-D-ribosyl-transferase | PRPP + Orotate => PPi + H+ + Orotidylic acid | cytosol | 2.4.2.10 | 148814_._8_._peg_._1358 or 148814_._8_._peg_._1260 | -
orotidine-5'-phosphate carboxy-lyase (UMP-forming) | H+ + Orotidylic acid => CO2 + UMP | cytosol | 4.1.1.23 | 148814_._8_._peg_._1357 | -
Cytidine aminohydrolase | H2O + H+ + Cytidine => NH3 + Uridine | cytosol | 3.5.4.5 | 148814_._8_._peg_._720 | -